1262769.0 (lanl/friendlyNets): Peptidoglycan biosynthesis
Organism: Clostridium sp. CAG:1013
7 reactions and 5 genes.
The model file names no subsystems; reactions are grouped by the subsystem or pathway that their identifiers have in BiGG, VMH, KEGG or MetaCyc, so a group may be only a fragment of its pathway.

1. UDP-N-acetylmuramoyl-L-alanyl-D-glutamyl-L-lysine:alanyl-D-alanine (rxn03141_c0), EC 6.3.2.10
   Ala-Ala + UDP-N-acetylmuramoyl-L-alanyl-gamma-D-glutamyl-L-lysine + ATP => ADP + Phosphate + H+ + UDPMurAc(oyl-L-Ala-D-gamma-Glu-L-Lys-D-Ala-D-Ala)  (cytosol)
   Genes: CCX37556.1

2. UDPMurAc(oyl-L-Ala-D-gamma-Glu-L-Lys-D-Ala-D-Ala):undecaprenyl-phosphate phospho-N-acetylmuramoyl-pentapeptide-transferase (rxn03903_c0), EC 2.7.8.13
   Undecaprenylphosphate + UDPMurAc(oyl-L-Ala-D-gamma-Glu-L-Lys-D-Ala-D-Ala) <=> MurAc(oyl-L-Ala-D-gamma-Glu-L-Lys-D-Ala-D-Ala)-diphospho- undecaprenol + UMP  (cytosol)
   Genes: CCX36896.1

3. UDP-N-acetylmuramoyl-L-alanyl-gamma-D-glutamyl-meso-2,6-diaminopimeloyl-D-alanyl-D-alanine:undecaprenyl-phosphate phospho-N-acetylmuramoyl-pentapeptide-transferase (rxn03904_c0), EC 2.7.8.13
   UDP-N-acetylmuramoyl-L-alanyl-D-glutamyl-6-carboxy-L-lysyl-D-alanyl- D-alanine + Undecaprenylphosphate <=> UMP + Undecaprenyl-diphospho-N-acetylmuramoyl-L-alanyl-D-glutamyl-meso-2-6-diaminopimeloyl-D-alanyl-D-alanine  (cytosol)
   Genes: CCX36896.1

4. UDP-N-acetyl-D-glucosamine:undecaprenyl-diphospho-N-acetylmuramoyl-L-alanyl-gamma-D-glutamyl-meso-2,6-diaminopimeloyl-D-alanyl-D-alanine 4-beta-N-acetylglucosaminlytransferase (rxn03408_c0), EC 2.4.1.227
   UDP-N-acetylglucosamine + Undecaprenyl-diphospho-N-acetylmuramoyl-L-alanyl-D-glutamyl-meso-2-6-diaminopimeloyl-D-alanyl-D-alanine <=> UDP + Undecaprenyl-diphospho-N-acetylmuramoyl--N-acetylglucosamine-L-ala-D-glu-meso-2-6-diaminopimeloyl-D-ala-D-ala  (cytosol)
   Genes: CCX36894.1

5. UDP-N-acetyl-D-glucosamine:N-acetyl-alpha-D-muramyl(oyl-L-Ala-gamma-D-Glu-L-Lys-D-Ala-D-Ala)-diphosphoundecaprenol 4-beta-N-acetylglucosaminlytransferase (rxn03933_c0), EC 2.4.1.227
   UDP-N-acetylglucosamine + MurAc(oyl-L-Ala-D-gamma-Glu-L-Lys-D-Ala-D-Ala)-diphospho- undecaprenol <=> UDP + Undecaprenyl-diphospho-N-acetylmuramoyl-(N-acetylglucosamine)-L-alanyl-gamma-D-glutamyl-L-lysyl-D-alanyl-D-alanine  (cytosol)
   Genes: CCX36894.1

6. Undecaprenyl-diphospho-N-acetylmuramoyl-(N-acetylglucosamine)-L-alanyl-gamma-D-glutamyl-L-lysyl-D-alanyl-D-alanine:ammonia ligase (ADP-forming) (rxn03407_c0), EC 6.3.5.-
   Undecaprenyl-diphospho-N-acetylmuramoyl-(N-acetylglucosamine)-L-alanyl-gamma-D-glutamyl-L-lysyl-D-alanyl-D-alanine + ATP + NH3 => Undecaprenyl-diphospho-N-acetylmuramoyl-(N-acetylglucosamine)-L-alanyl-D-isoglutaminyl-L-lysyl-D-alanyl-D-alanine + ADP + Phosphate + H+  (cytosol)
   Genes: CCX36871.1

7. Undecaprenyl-diphosphate phosphohydrolase (rxn03901_c0), EC 3.6.1.27
   H2O + Bactoprenyl diphosphate => Phosphate + 2 H+ + Undecaprenylphosphate  (cytosol)
   Genes: CCX37479.1

Genes: CCX36894.1, CCX36896.1, CCX36871.1, CCX37556.1, CCX37479.1